AGORA2 Streptococcus pyogenes A20: Galactose metabolism
Organism: Streptococcus pyogenes A20
9 reactions and 10 genes.

- H2O + Lactose 6-phosphate <=> 6-Phospho-D-galactose + D-glucose in the cytosol. 6-phospho-beta-galactosidase (EC 3.2.1.85), no gene assigned.
- H2O + Lactose 6-phosphate <=> 6-Phospho-D-galactose + beta D-glucose in the cytosol. 6-phospho-beta-galactosidase (EC 3.2.1.85), encoded by A20_RS08090.
- 6-Phospho-D-galactose <=> D-Tagatose 6-phosphate in the cytosol. galactose-6-phosphate isomerase (EC 5.3.1.26), encoded by (A20_RS06940 or A20_RS08120) or (A20_RS06935 or A20_RS08115).
- H2O + Lactose => D-Galactose + D-glucose in the cytosol. b-galactosidase (EC 3.2.1.23), encoded by A20_RS06420.
- ATP + D-Galactose => ADP + D-galactopyranose 1-phosphate + H+ in the cytosol. Galactokinase (EC 2.7.1.6), no gene assigned.
- D-galactopyranose 1-phosphate + UDPglucose <=> D-Glucose 1-phosphate + UDP-D-galactose(2-) in the cytosol. UDPglucose-Hexose-1-Phosphate Uridylyltransferase (EC 2.7.7.12), no gene assigned.
- D-Glucose 1-phosphate + H+ + UTP <=> Diphosphate + UDPglucose in the cytosol. UTP-Glucose-1-Phosphate Uridylyltransferase (EC 2.7.7.9), encoded by A20_RS01130 or A20_RS09100.
- UDPglucose <=> UDP-D-galactose(2-) in the cytosol. UDPglucose 4-Epimerase (EC 5.1.3.2), no gene assigned.
- D-Tagatose 1,6-biphosphate <=> Dihydroxyacetone phosphate + Glyceraldehyde 3-phosphate in the cytosol. Tagatose-bisphosphate aldolase (EC 4.1.2.40), encoded by A20_RS08105 or A20_RS06925.

Genes: A20_RS08090, A20_RS06940, A20_RS08120, A20_RS06935, A20_RS08115, A20_RS01130, A20_RS09100, A20_RS06420, A20_RS08105, A20_RS06925